Glycolysis / Gluconeogenesis in Escherichia coli str. K-12 substr. MG1655
Subsystem of m9-EX_glc__D_e:10.0-EX_o2_e:0.0Context_Model (extrevaro/e-merlin), a genome-scale metabolic model of Escherichia coli str. K-12 substr. MG1655. It holds 14 reactions and 21 genes.
The model file names no subsystems; reactions are grouped by the subsystem or pathway that their identifiers have in BiGG, VMH, KEGG or MetaCyc, so a group may be only a fragment of its pathway.

reaction | equation | compartment | EC | gene rule | PMID
Enolase | D-Glycerate 2-phosphate ⇌ H2O + Phosphoenolpyruvate | cytosol | 4.2.1.11 | eno | -
Pyruvate kinase | ADP C10H12N5O10P2 + H+ + Phosphoenolpyruvate → ATP C10H12N5O13P3 + Pyruvate | cytosol | 2.7.1.40 | pykF or pykA | -
Glycogen debranching enzyme (bglycogen -> glycogen) | Branching glycogen → Glycogen C6H10O5 | cytosol | 2.4.1.18 | glgX | -
Glucose-1-phosphate adenylyltransferase | ATP C10H12N5O13P3 + D-Glucose 1-phosphate + H+ → ADPglucose C16H23N5O15P2 + Diphosphate | cytosol | 2.7.7.27 | glgC | -
Glycogen synthase (ADPGlc) | ADPglucose C16H23N5O15P2 → ADP C10H12N5O10P2 + Glycogen C6H10O5 + H+ | cytosol | 2.4.1.21 | glgA | -
Hexokinase (D-glucose:ATP) | ATP C10H12N5O13P3 + D-Glucose → ADP C10H12N5O10P2 + D-Glucose 6-phosphate + H+ | cytosol | 2.7.1.1, 2.7.1.2 | glk | -
Glucose-6-phosphate isomerase | D-Glucose 6-phosphate ⇌ D-Fructose 6-phosphate | cytosol | 5.3.1.9 | pgi | -
Fructose 6-phosphate aldolase | D-Fructose 6-phosphate ⇌ Glyceraldehyde 3-phosphate + Dihydroxyacetone | cytosol | 4.1.2 | fsaA or fsaB | -
Fructose-bisphosphate aldolase | D-Fructose 1,6-bisphosphate ⇌ Glyceraldehyde 3-phosphate + Dihydroxyacetone phosphate | cytosol | 4.1.2.13 | ydjI or fbaB or fbaA | -
Triose-phosphate isomerase | Dihydroxyacetone phosphate ⇌ Glyceraldehyde 3-phosphate | cytosol | 5.3.1.1 | tpiA | -
Glyceraldehyde-3-phosphate dehydrogenase | Glyceraldehyde 3-phosphate + NAD+ + Phosphate ⇌ 3-Phospho-D-glyceroyl phosphate + H+ + NADH | cytosol | 1.2.1.12, 1.2.1.59 | gapA | -
Phosphoglycerate kinase | 3-Phospho-D-glycerate + ATP C10H12N5O13P3 ⇌ 3-Phospho-D-glyceroyl phosphate + ADP C10H12N5O10P2 | cytosol | 2.7.2.3 | pgk | -
Phosphofructokinase | D-Fructose 6-phosphate + ATP C10H12N5O13P3 → ADP C10H12N5O10P2 + D-Fructose 1,6-bisphosphate + H+ | cytosol | 2.7.1.11 | pfkB or pfkA | -
Phosphoglycerate mutase | D-Glycerate 2-phosphate ⇌ 3-Phospho-D-glycerate | cytosol | 5.4.2.1, 5.4.2.11, 5.4.2.12 | gpmA or gpmM or ytjC | -